Citric acid cycle in Escherichia coli 99 0678
Subsystem of AGORA2 Escherichia coli 99 0678, a genome-scale metabolic model of Escherichia coli 99 0678, version 2.01. It holds 24 reactions and 36 genes.

- Citrate ⇌ cis-Aconitate + H2O in the cytosol. aconitase (half-reaction A, Citrate hydro-lyase) (EC 4.2.1.3), encoded by BD10_RS21740 or (BD10_RS14760 and BD10_RS14760).
- cis-Aconitate + H2O ⇌ Isocitrate in the cytosol. aconitase (half-reaction B, Isocitrate hydro-lyase) (EC 4.2.1.3), encoded by BD10_RS21740 or (BD10_RS14760 and BD10_RS14760).
- Isocitrate + NAD+ → 2-Oxoglutarate + CO2 + NADH in the cytosol. isocitrate dehydrogenase NAD irreversible, no gene assigned.
- 2-Oxoglutarate + H+ + Thiamine diphosphate → 3-Carboxy-1-hydroxypropyl-ThPP + CO2 in the cytosol. 2-oxoglutarate dehydrogenase (EC 1.2.4.2), encoded by 1005422.3.1114_11.peg or 1005422.3.1115_12.peg or 1005422.3.440_13.peg.
- 3-Carboxy-1-hydroxypropyl-ThPP + lipoamide ⇌ S-Succinyldihydrolipoamide + Thiamine diphosphate in the cytosol. 3-Carboxy-1-hydroxypropyl-ThPP:lipoamide (EC 1.2.4.2), encoded by 1005422.3.1114_11.peg or 1005422.3.1115_12.peg or 1005422.3.440_13.peg.
- Isocitrate + NADP+ → 2-Oxoglutarate + CO2 + NADPH in the cytosol. Isocitrate Dehydrogenase (NADP) (EC 1.1.1.42), encoded by 1005422.3.1791_7.peg.
- Isocitrate → glyoxylate + Succinate in the cytosol. Isocitrate lyase (EC 4.1.3.1), encoded by 1005422.3.4992_41.peg.
- FAD + Succinate → FADH2 + Fumarate in the cytosol. succinate dehydrogenase, no gene assigned.
- Fumarate + Menaquinol 8 → Menaquinone 8 + Succinate in the cytosol. fumarate reductase (EC 1.3.99.1), encoded by 1005422.3.5167_26.peg or 1005422.3.5168_24.peg.
- Menaquinone 8 + Succinate → Fumarate + Menaquinol 8 in the cytosol. succinate dehydrogenase (irreversible) (menaquinone8), encoded by 1005422.3.1109_29.peg or 1005422.3.1110_33.peg.
- 2-Demethylmenaquinol 8 + Fumarate → 2-Demethylmenaquinone 8 + Succinate in the cytosol. fumarate reductase (EC 1.3.99.1), encoded by 1005422.3.5167_26.peg or 1005422.3.5168_24.peg.
- Ubiquinone-8 + Succinate → Fumarate + Ubiquinol-8 in the cytosol. succinate dehydrogenase (irreversible) (EC 1.3.5.2), encoded by 1005422.3.1109_29.peg or 1005422.3.1110_33.peg.
- Fumarate + Ubiquinol-8 → Ubiquinone-8 + Succinate in the cytosol. fumarate reductase (EC 1.3.99.1), no gene assigned.
- ATP + CoA + Succinate ⇌ ADP + phosphate + Succinyl-CoA in the cytosol. succinyl-CoA synthetase (ADP-forming) (EC 6.2.1.5), encoded by 1005422.3.1116_21.peg or 1005422.3.1117_20.peg.
- dihydrolipoamide + Succinyl-CoA → S-Succinyldihydrolipoamide + CoA in the cytosol. succinyl-CoA:enzyme N6-(dihydrolipoyl)lysine S-succinyltransferase, irreversible, encoded by 1005422.3.1114_11.peg or 1005422.3.1115_12.peg or 1005422.3.440_13.peg.
- Fumarate + H2O ⇌ L-malate in the cytosol. Fumarase (EC 4.2.1.2), encoded by 1005422.3.1121_37.peg or 1005422.3.2297_36.peg or 1005422.3.2298_34.peg or 1005422.3.5135_35.peg or 1005422.3.5153_36.peg.
- FAD + L-malate → FADH2 + Oxaloacetate in the cytosol. (S)-Malate:FAD oxidoreductase, irreversible, encoded by BD10_RS09765 or WP_000758066.1.
- L-malate + NAD+ ⇌ H+ + NADH + Oxaloacetate in the cytosol. Malate Dehydrogenase (EC 1.1.1.299, 1.1.1.37), encoded by 1005422.3.4213_38.peg.
- ITP(3-) + Oxaloacetate → CO2 + IDP(3-) + Phosphoenolpyruvate in the cytosol. ITP oxaloacetate carboxy lyase adding ITP phosphoenolpyruvate forming, irreversible, encoded by BD10_RS03270.
- Citrate + CoA + H+ ⇌ Acetyl-CoA + H2O + Oxaloacetate in the cytosol. Oxaloacetate synthase, reversible (EC 2.3.3.1, 2.3.3.3, 4.1.3.7), encoded by 1005422.3.1106.peg.
- ATP + Oxaloacetate → ADP + CO2 + Phosphoenolpyruvate in the cytosol. phosphoenolpyruvate carboxykinase (EC 4.1.1.49), encoded by BD10_RS04230.
- L-malate + NAD+ → CO2 + NADH + Pyruvate in the cytosol. malic enzyme (NAD) (EC 1.1.1.38), encoded by WP_000433455.1 or BD10_RS23325.
- Citrate → Acetate + Oxaloacetate in the cytosol. Citrate Lyase (EC 4.1.3.6), encoded by BD10_RS19205 or BD10_RS19210 or BD10_RS19200.
- FADH2 + Ubiquinone-8 ⇌ FAD + Ubiquinol-8 in the cytosol. succinate dehyrdogenase (EC 1.3.99.1), encoded by ((BD10_RS18740 or BD10_RS00290) and (WP_000775540.1 or BD10_RS00285 or BD10_RS18745)) or BD10_RS0124300 or BD10_RS18750.

Genes: 1005422.3.1114_11.peg, 1005422.3.1115_12.peg, 1005422.3.440_13.peg, BD10_RS21740, BD10_RS14760, BD10_RS19205, BD10_RS19210, BD10_RS19200, 1005422.3.5167_26.peg, 1005422.3.5168_24.peg, 1005422.3.1121_37.peg, 1005422.3.2297_36.peg, 1005422.3.2298_34.peg, 1005422.3.5135_35.peg, 1005422.3.5153_36.peg, 1005422.3.1791_7.peg, 1005422.3.4992_41.peg, BD10_RS09765, WP_000758066.1, 1005422.3.4213_38.peg, WP_000433455.1, BD10_RS23325, BD10_RS03270, 1005422.3.1106.peg, BD10_RS04230, BD10_RS18740, BD10_RS00290, WP_000775540.1, BD10_RS00285, BD10_RS18745, BD10_RS0124300, BD10_RS18750, 1005422.3.1109_29.peg, 1005422.3.1110_33.peg, 1005422.3.1116_21.peg, 1005422.3.1117_20.peg